Organism: Saccharomyces cerevisiae
Category: Metabolic

## Reactions
1. Hydrogen Ion + Glycerone phosphate + NADPH => NADP + Glycerol 3-phosphate
2. (2E)-Hexadecenoyl-CoA + Glycerol 3-phosphate => Coenzyme A + 1-palmitoylglycerol 3-phosphate; catalysed by Glycerol-3-phosphate O-acyltransferase (GPT2, SCT1)
3. Palmityl-CoA + 1-palmitoylglycerol 3-phosphate => Coenzyme A + PA(14:0/15:1(11Z)); catalysed by oleoyl-CoA: lysophosphatidate acyltransferase (LOA1, ALE1, TGL4, SLC1, TGL5)
4. Transport: PA(14:0/15:1(11Z)) [Mitochondrial Outer Membrane] => PA(14:0/15:1(11Z)) [Inner Membrane]; transporter: Ups1/Mdm35p heterodimer (UPS1, MDM35)
5. Transport: PA(14:0/15:1(11Z)) [Endoplasmic Reticulum] => PA(14:0/15:1(11Z)) [Mitochondrial Outer Membrane]; transporter: ERMES COMPLEX (MMM1, MDM12, MDM10, MDM34)
6. Cytidine triphosphate + PA(14:0/15:1(11Z)) + Hydrogen Ion => CDP-DG(14:0/15:1(11Z)) + Pyrophosphate; catalysed by Phosphatidate cytidylyltransferase (CDS1, TAM41); EC 2.7.7.41
7. CDP-DG(14:0/15:1(11Z)) + Glycerol 3-phosphate => Cytidine monophosphate + PGP(16:0/16:0) + Hydrogen Ion; catalysed by CDP-diacylglycerol--glycerol-3-phosphate 3-phosphatidyltransferase (PGS1); EC 2.7.8.5
8. Water + PGP(16:0/16:0) => PG(16:0/16:0) + Phosphate; catalysed by Phosphatidylglycerophosphatase GEP4, mitochondrial (GEP4); EC 3.1.3.27
9. PG(16:0/16:0) + CDP-DG(16:1(11Z)/25:0) => Cytidine monophosphate + CL(14:0/15:1(11Z)/16:1(11Z)/25:0) + Hydrogen Ion; catalysed by Cardiolipin synthase (CMP-forming) (CRD1); EC 2.7.8.41
10. CL(14:0/15:1(11Z)/16:1(11Z)/25:0) => CL(14:0/15:1(11Z)/16:1(11Z)/25:0) (the change is not specified)
11. CL(14:0/15:1(11Z)/16:1(11Z)/25:0) => 1-MLCL(0:0/16:0/16:0/16:0); catalysed by lipase Cldp1 (CENPK1137D_3078)
12. 1-MLCL(0:0/16:0/16:0/16:0) => 2-MLCL(16:0/16:0/16:0/0:0)
13. 2-MLCL(16:0/16:0/16:0/0:0) => 2-MLCL(16:0/16:0/16:0/0:0) (the change is not specified)
14. 2-MLCL(16:0/16:0/16:0/0:0) => CL(14:0/15:1(11Z)/16:1(11Z)/25:0); catalysed by transacylase Taz1p (CENPK1137D_1833)

## Proteins
Glycerol-3-phosphate O-acyltransferase 2 (GPT2, P36148); Glycerol-3-phosphate O-acyltransferase 1 (SCT1, P32784); acyl-CoA:lyso-phospholipid acyltransferase (ALE1, Q08548); Probable 1-acyl-sn-glycerol-3-phosphate acyltransferase (SLC1, P33333); Lipase 4 (TGL4, P36165); Lysophosphatidic acid:oleoyl-CoA acyltransferase 1 (LOA1, Q06508); Lipase 5 (TGL5, Q12043); CDP-diacylglycerol--glycerol-3-phosphate 3-phosphatidyltransferase (PGS1, P25578); Phosphatidate cytidylyltransferase, mitochondrial (TAM41, P53230); Phosphatidylglycerophosphatase GEP4, mitochondrial (GEP4, P38812); Protein UPS1, mitochondrial (UPS1, Q05776); Mitochondrial distribution and morphology protein 34 (MDM34, P53083); Phosphatidate cytidylyltransferase (CDS1, P38221); Mitochondrial distribution and morphology protein 35 (MDM35, O60200); Maintenance of mitochondrial morphology protein 1 (MMM1, P41800); Mitochondrial distribution and morphology protein 10 (MDM10, P18409); Mitochondrial distribution and morphology protein 12 (MDM12, Q92328); Cardiolipin synthase (CMP-forming) (CRD1, Q07560); lipase Cldp1 (CENPK1137D_3078, N1P9W4); transacylase Taz1p (CENPK1137D_1833, N1NWI7)

## Metabolites
(2E)-Hexadecenoyl-CoA; 1-MLCL(0:0/16:0/16:0/16:0); 1-palmitoylglycerol 3-phosphate; 2-MLCL(16:0/16:0/16:0/0:0); CDP-DG(14:0/15:1(11Z)); CDP-DG(16:1(11Z)/25:0); CL(14:0/15:1(11Z)/16:1(11Z)/25:0); Coenzyme A; Cytidine monophosphate; Cytidine triphosphate; Glycerol 3-phosphate; Glycerone phosphate; Hydrogen Ion; NADP; NADPH; PA(14:0/15:1(11Z)); PG(16:0/16:0); PGP(16:0/16:0); Palmityl-CoA; Phosphate; Pyrophosphate; Water

## Summary
The biosynthesis of cardiolipin (CL) begins in the endoplasmic reticulum. Glycerone phosphate interacts with an NADPH resulting in the release of NADP and glycerol 3-phosphate. Glycerol 3-phosphate reacts with glycerol-3-phosphate O-acyltransferase resulting in the release of 1-acyl-sn-glycerol 3-phosphate (lysophosphatidic acid or LysoPA). The resulting compound reacts with an acyl-CoA via lysophosphatidate acyltransferase, resulting in the release of a phosphatidic acid (PA or 1,2-diacyl-sn-glycerol 3-phosphate). Phosphatidic acid is transported to the mitochondrial outer membrane. Once in, it gets transported into the mitochondrial inner membrane. The phosphatidic acid reacts with cytidine triphosphate through a phosphatidate cytidyltransferase resulting in the release of a CDP-diacylglycerol (CDP-DG). The resulting compound reacts with a glycerol 3-phosphate through a CDP-diacylglycerol-glycerol-3-phosphate 3-phosphatidyltransferase resulting in the release of cytidine monophosphate and phosphatidylglycerophosphate (PGP). PGP reacts with phosphatidylglycerophosphatase GEP4 resulting in the release of phosphatidylglycerol (PG). PG reacts with a CDP-DG through a cardiolipin synthase resulting in the release of CL and cytidine monophosphate. Cardiolipin remodelling begins with the removal of an acyl chain to form 1-monolysocardiolipin (1-MLCL) via the lipase Cld1p. This is followed by the enzyme Taz1p transferring an acyl chain from a phospholipid (e.g. phosphatidylcholine) to reform cardiolipin.

Pathway: Cardiolipin Biosynthesis CL(14:0/15:1(11Z)/16:1(11Z)/25:0) (SMP0007975, PW008833)